One subsystem of 794851.3 (emmamglass/PATHGENN), a genome-scale metabolic model of Helicobacter pylori Sat464: 4 reactions and 6 genes.
The model file names no subsystems; reactions are grouped by the subsystem or pathway that their identifiers have in BiGG, VMH, KEGG or MetaCyc, so a group may be only a fragment of its pathway.
Identifiers like hps:HPSH_02945 are KEGG genes, often of other species, which seem to stand in for this genome's matching genes.

1. ethylnitronate:oxygen 2-oxidoreductase (nitrite-forming), EC 1.13.12.16
   Ethylnitronate + FMNH2 + O2 + H+ ⇌ FMN + Nitrite + H2O + Acetaldehyde  (cytosol)
   Genes: hps:HPSH_02945

2. ammonium-hydroxide:NADP+ oxidoreductase, EC 1.7.1.4
   3 NADH + 4 H+ + Nitrite → NH4OH + H2O + 3 NAD  (cytosol)
   Genes: pca:Pcar_2879

3. ATP:carbamate phosphotransferase, EC 2.7.2.2
   Carbamate + ATP ⇌ ADP + Carbamoylphosphate  (cytosol)
   Genes: haxi:HAALTHF_04080n or hpt:HPSAT_05965 or hpt:HPSAT_04495

4. reduced ferredoxin:dinitrogen oxidoreductase (ATP-hydrolysing), EC 1.18.6.1
   N2 + 16 H2O + 16 ATP + 8 Reducedferredoxin ⇌ 16 ADP + 16 Phosphate + 2 NH3 + 6 H+ + 8 Oxidizedferredoxin + H2  (cytosol)
   Genes: mvu:Metvu_0884

Subsystem: Nitrogen metabolism